1496.2542.PATRIC.KEGGprot.bhi (csbl/cdifficile_diet_interactions): Peptidoglycan biosynthesis
Organism: an organism or community that the file does not name
8 reactions and 9 genes.
The model file names no subsystems; reactions are grouped by the subsystem or pathway that their identifiers have in BiGG, VMH, KEGG or MetaCyc, so a group may be only a fragment of its pathway.
Identifiers like cdc:CD196_2774 are KEGG genes, often of other species, which seem to stand in for this genome's matching genes.

1. Undecaprenyl-diphosphate phosphohydrolase, EC 3.6.1.27
   Bactoprenyl diphosphate + H2O → Undecaprenylphosphate + Phosphate + 2 H+  (cytosol)
   Genes: cdc:CD196_2774 or cdc:CD196_1195

2. Udpmurac(Oyl-L-Ala-D-Gamma-Glu-L-Lys-D-Ala-D-Ala):Undecaprenyl-Phosphate Phospho-N-Acetylmuramoyl-Pentapeptide-Transferase, EC 2.7.8.13
   UDPMurAc(oyl-L-Ala-D-gamma-Glu-L-Lys-D-Ala-D-Ala) + Undecaprenylphosphate ⇌ MurAc(oyl-L-Ala-D-gamma-Glu-L-Lys-D-Ala-D-Ala)-diphospho- undecaprenol + UMP  (cytosol)
   Genes: pdc:CDIF630_02908

3. Udp-N-Acetylmuramoyl-L-Alanyl-Gamma-D-Glutamyl-Meso-2,6-Diaminopimeloyl-D-Alanyl-D-Alanine:Undecaprenyl-Phosphate Phospho-N-Acetylmuramoyl-Pentapeptide-Transferase, EC 2.7.8.13
   UDP-N-acetylmuramoyl-L-alanyl-D-glutamyl-6-carboxy-L-lysyl-D-alanyl- D-alanine + Undecaprenylphosphate ⇌ UMP + Undecaprenyl-diphospho-N-acetylmuramoyl-L-alanyl-D-glutamyl-meso-2-6-diaminopimeloyl-D-alanyl-D-alanine  (cytosol)
   Genes: pdc:CDIF630_02908

4. Udp-N-Acetyl-D-Glucosamine:Undecaprenyl-Diphospho-N-Acetylmuramoyl-L-Alanyl-Gamma-D-Glutamyl-Meso-2,6-Diaminopimeloyl-D-Alanyl-D-Alanine 4-Beta-N-Acetylglucosaminlytransferase, EC 2.4.1.227
   Undecaprenyl-diphospho-N-acetylmuramoyl-L-alanyl-D-glutamyl-meso-2-6-diaminopimeloyl-D-alanyl-D-alanine + UDP-N-acetylglucosamine ⇌ Undecaprenyl-diphospho-N-acetylmuramoyl--N-acetylglucosamine-L-ala-D-glu-meso-2-6-diaminopimeloyl-D-ala-D-ala + UDP  (cytosol)
   Genes: pdc:CDIF630_02905 or lxy:O159_16300

5. Udp-N-Acetyl-D-Glucosamine:N-Acetyl-Alpha-D-Muramyl(Oyl-L-Ala-Gamma-D-Glu-L-Lys-D-Ala-D-Ala)-Diphosphoundecaprenol 4-Beta-N-Acetylglucosaminlytransferase, EC 2.4.1.227
   MurAc(oyl-L-Ala-D-gamma-Glu-L-Lys-D-Ala-D-Ala)-diphospho- undecaprenol + UDP-N-acetylglucosamine ⇌ Undecaprenyl-diphospho-N-acetylmuramoyl-(N-acetylglucosamine)-L-alanyl-gamma-D-glutamyl-L-lysyl-D-alanyl-D-alanine + UDP  (cytosol)
   Genes: pdc:CDIF630_02905 or lxy:O159_16300

6. Udp-N-Acetylmuramoyl-L-Alanyl-D-Glutamyl-L-Lysine:Alanyl-D-Alanine Ligase (Adp-Forming), EC 6.3.2.10
   UDP-N-acetylmuramoyl-L-alanyl-D-glutamyl-L-lysine + ATP + Ala-Ala ⇌ UDP-N-acetylmuramoyl-L-alanyl-D-glutamyl-L-lysyl-D-alanyl-D-alanine + ADP + Phosphate + H+  (cytosol)
   Genes: cdc:CD196_2496 or dsf:UWK_01734 or halk:CUU95_12670 or thu:AC731_011185

7. UDP-N-acetylmuramoyl-L-alanyl-D-glutamate:L-lysine ligase, EC 6.3.2.7
   ATP + L-Lysine + UDP-N-acetylmuramoyl-L-alanyl-D-glutamate → UDP-N-acetylmuramoyl-L-alanyl-gamma-D-glutamyl-L-lysine + ADP + Phosphate + H+  (cytosol)

8. UDP-N-acetylmuramoyl-L-alanyl-D-glutamyl-L-lysine:alanyl-D-alanine, EC 6.3.2.10
   UDP-N-acetylmuramoyl-L-alanyl-gamma-D-glutamyl-L-lysine + ATP + Ala-Ala → UDPMurAc(oyl-L-Ala-D-gamma-Glu-L-Lys-D-Ala-D-Ala) + ADP + Phosphate + H+  (cytosol)

Genes: cdc:CD196_2774, cdc:CD196_1195, pdc:CDIF630_02905, lxy:O159_16300, pdc:CDIF630_02908, cdc:CD196_2496, dsf:UWK_01734, halk:CUU95_12670, thu:AC731_011185